One subsystem of AGORA2 Anaerotruncus colihominis DSM 17241, a genome-scale metabolic model of Anaerotruncus colihominis DSM 17241, version 2.01: 13 reactions and 19 genes.

- N-acetyl-L-glutamate(2-) + ATP -> N-acetyl-L-gamma-glutamyl phosphate(3-) + ADP in the cytosol. acetylglutamate kinase (EC 2.7.2.8), encoded by 445972.6.308_19_1.peg.
- N(2)-acetyl-L-ornithine + 2-Oxoglutarate <-> 2-acetamido-5-oxopentanoate + L-glutamate in the cytosol. acetylornithine transaminase (EC 2.6.1.11), encoded by 445972.6.309_7.peg.
- ATP + L-glutamate -> ADP + L-Glutamate 5-phosphate in the cytosol. glutamate 5-kinase (EC 2.7.2.11), encoded by 445972.6.3498.peg.
- L-arginine + H+ -> agmatinium(2+) + CO2 in the cytosol. arginine decarboxylase (EC 4.1.1.19), encoded by 445972.6.peg.1512.
- ATP + CO2 + Ammonium -> ADP + Carbamoyl phosphate + 2 H+ in the cytosol. Carbamate kinase, encoded by 445972.6.peg.468.
- N(2)-acetyl-L-ornithine + Carbamoyl phosphate -> N-Acetyl-L-citrulline + phosphate in the cytosol. N-acetylornithine carbamoyltransferase (EC 2.1.3.9), encoded by 445972.6.peg.305 or 445972.6.peg.467.
- 2-Oxoglutarate + erythro-4-hydroxy-L-glutamate(1-) -> 4-hydroxy-2-oxoglutarate(2-) + L-glutamate in the cytosol. L-Erythro-4-Hydroxyglutamate:2-Oxoglutarate Aminotransferase (EC 2.6.1.1), encoded by 445972.6.peg.1277 or 445972.6.peg.2550 or 445972.6.peg.3480 or 445972.6.peg.975.
- 4-hydroxy-2-oxoglutarate(2-) <-> glyoxylate + Pyruvate in the cytosol. 2-dehydro-3-deoxy-phosphogluconate aldolase (EC 4.1.2.14), encoded by (445972.6.peg.2264 and 445972.6.peg.489) or 445972.6.peg.3751.
- 5-Methylthioadenosine + H2O -> 5-Methylthio-D-ribose + Adenine in the cytosol. methylthioadenosine nucleosidase (EC 3.2.2.16), encoded by 445972.6.peg.2509.
- 5-Methylthio-D-ribose + ATP -> 5-Methylthio-5-deoxy-D-ribose 1-phosphate + ADP + H+ in the cytosol. 5-methylthioribose kinase (EC 2.7.1.100), encoded by 445972.6.peg.1338.
- 5-Methylthio-5-deoxy-D-ribose 1-phosphate <-> 5-Methylthio-5-deoxy-D-ribulose 1-phosphate in the cytosol. 5-Methylthioribose-1-Phosphate Isomerase (EC 5.3.1.23), encoded by 445972.6.peg.1337 or 445972.6.peg.3318.
- NADP+ + L-proline <-> 1-Pyrroline-5-carboxylate + 2 H+ + NADPH in the cytosol. L-ProlineNADP+ 5-oxidoreductase (EC 1.5.1.2), encoded by 445972.6.peg.2288.
- NAD+ + L-proline -> 1-Pyrroline-5-carboxylate + 2 H+ + NADH in the cytosol. L-ProlineNAD+ 5-Oxidoreductase (EC 1.5.1.2, 1.5.99.8), encoded by 445972.6.peg.2288.

Subsystem: Arginine and proline metabolism